iECB_1328 (pascalaldo/bigg_models_data), a genome-scale metabolic model of an organism or community that the file does not name: subsystems with one or two reactions
The model file names no subsystems; reactions are grouped by the subsystem or pathway that their identifiers have in BiGG, VMH, KEGG or MetaCyc, so a group may be only a fragment of its pathway.

- trans-Aconitate ⇌ cis-Aconitate in the cytosol. aconitate isomerase (spontaneous) (EC 5.3.3.7), spontaneous (no gene).
- trans-Aconitate + S-Adenosyl-L-methionine → E-3-carboxy-2-pentenedioate 6-methyl ester + S-Adenosyl-L-homocysteine in the cytosol. Trans-aconitate methyltransferase (EC 2.1.1.144), encoded by ECB_01476.
Subsystem: Alternate Carbon

- ATP + H2O → ADP + H+ + Phosphate in the cytosol. ATP maintenance requirement (EC 3.6.1.15, 3.6.1.3, 3.6.1.5), no gene assigned.
- ATP + H2O → ADP + H+ + Phosphate in the cytosol. nucleoside-triphosphatase (ATP) (EC 3.6.1.15, 3.6.1.3, 3.6.1.5), encoded by ECB_00616 or ECB_04031.
Subsystem: Biomass and maintenance functions

- Betaine aldehyde + H2O + NAD+ → Glycine betaine + 2 H+ + NADH in the cytosol. betaine-aldehyde dehydrogenase (EC 1.2.1.8), encoded by ECB_00268.
Subsystem: Glycine, serine and threonine metabolism

- Betaine aldehyde + H2O + NADP+ → Glycine betaine + 2 H+ + NADPH in the cytosol. betaine-aldehyde dehydrogenase (EC 1.2.1.8), encoded by ECB_00268.
Subsystem: Alternate Carbon and Nitrogen source, Amines and Polyamines Metabolism

- 2 Hydrogen peroxide → 2 H2O + O2 in the cytosol. catalase (EC 1.11.1.21, 1.11.1.6), encoded by ECB_01701 or ECB_03828. Closed in the default model.
- 2 H+ + 2 Superoxide anion → Hydrogen peroxide + O2 in the cytosol. superoxide dismutase (EC 1.15.1.1), encoded by ECB_03794 or ECB_01626. Closed in the default model.
Subsystem: ROS Detoxification

- Choline + NAD+ → Betaine aldehyde + H+ + NADH in the cytosol. choline dehydrogenase (EC 1.1.1, 1.1.1.1), encoded by ECB_00267.
Subsystem: Other Amino Acid Metabolism

- Hydrogen cyanide + Thiosulfate → H+ + Sulfite + Thiocyanate in the cytosol. Cyanide sulfurtransferase (EC 2.8.1.1), encoded by ECB_03276.
Subsystem: Sulfite metabolism

- 2 flavodoxin semi oxidized + NADPH → 2 Flavodoxin reduced + H+ + NADP+ in the cytosol. flavodoxin reductase (NADPH), encoded by (ECB_00641 and ECB_03809) or (ECB_02727 and ECB_03809).
Subsystem: Iron uptake and metabolism

- 2 Reduced glutathione + Hydrogen peroxide → Oxidized glutathione + 2 H2O in the cytosol. glutathione peridoxase (EC 1.11.1.9), encoded by ECB_01679.
Subsystem: Glutathione metabolism

- CO2 + H2O ⇌ H+ + Bicarbonate in the cytosol. HCO3 equilibration reaction (EC 4.2.1.1), encoded by ECB_00125 or ECB_00293.
Subsystem: Butanoate metabolism

- chorismate → Isochorismate in the cytosol. Isochorismate Synthase, encoded by ECB_00560.
Subsystem: Ubiquinone and other terpenoid-quinone biosynthesis

- ATP + Diphosphate ⇌ ADP + Inorganic triphosphate in the cytosol. polyphosphate kinase, encoded by ECB_02393.
- ATP + Phosphate ⇌ ADP + Diphosphate in the cytosol. polyphosphate kinase, encoded by ECB_02393.
Subsystem: Respiration

- ATP + H2O + Selenide → AMP + Phosphate + Selenophosphate in the cytosol. Selenophosphate synthase (EC 2.7.9.3), encoded by ECB_01733.
Subsystem: Selenoamino acid metabolism

- 5 H+ + 3 NADPH + Sulfite → 3 H2O + Hydrogen sulfide + 3 NADP+ in the cytosol. sulfite reductase (NADPH2), encoded by ECB_02608 and ECB_02609.
Subsystem: Sulfur metabolism

- Hydrogen peroxide + Reduced thioredoxin → 2 H2O + Oxidized thioredoxin in the cytosol. hydrogen peroxide reductase (thioredoxin) (EC 1.11.1.15, 1.11.1.16), encoded by (ECB_02372 and ECB_03659) or (ECB_02372 and ECB_02476) or ECB_01679.
Subsystem: Cofactor and Prosthetic Group Metabolism

- L-Allo-threonine → Acetaldehyde + Glycine in the cytosol. L-allo-Threonine Aldolase, encoded by ECB_02443 or ECB_00875.
- L-Threonine → Acetaldehyde + Glycine in the cytosol. Threonine aldolase, encoded by ECB_02443 or ECB_00875.
Subsystem: Glycine, serine, alanine, and threonine metabolism

- 2 H2O + O2 + Urate → Allantoin + CO2 + Hydrogen peroxide in the cytosol. uricase (EC 1.7.3.3), no gene assigned.
Subsystem: Nucleotides and nucleic acids

- 2 H+ + alpha-D-Ribose 5-phosphate + Uracil → H2O + Pseudouridine 5-phosphate in the cytosol. Pseudouridylate synthase, encoded by ECB_02484.
Subsystem: Translation

- 2-Hydroxyhepta-2-4-dienedioate ⇌ 2-Oxohept-3-ene-1,7-dioate in the cytosol. 2-hydroxyhepta-2,4-diene-1,7-dioate isomerase, encoded by ECB_04230.
- 2-Oxohept-3-ene-1,7-dioate + H2O → 2,4-Dihydroxyhept-2-enedioate in the cytosol. 2-oxo-hept-3-ene-1,7-dioate hydratase (EC 4.2.1.-), encoded by ECB_04226.
Subsystem: Tyrosine metabolism

- Hexadecenoyl-CoA (n-C16:1CoA) → trans-Hexadec-2-enoyl-CoA in the cytosol. hexadecenoyl coa cis trans isomerization, encoded by ECB_03737.
Subsystem: Fatty acid oxidation

- 5-amino-1-(5-phospho-D-ribosyl)imidazole-4-carboxylate + L-Aspartate + ATP ⇌ (S)-2-[5-Amino-1-(5-phospho-D-ribosyl)imidazole-4-carboxamido]succinate + ADP + H+ + Phosphate in the cytosol. phosphoribosylaminoimidazolesuccinocarboxamide synthase, encoded by ECB_02368.
Subsystem: Purine synthesis

- 2-Oxoglutarate + L-Tryptophan ⇌ L-Glutamate + Indolepyruvate in the cytosol. tryptophan transaminase (EC 2.6.1.27), encoded by ECB_03926.
Subsystem: Tryptophan metabolism

- H+ [extracellular space] + myo-Inositol [extracellular space] ⇌ H+ [cytosol] + myo-Inositol [cytosol]. inositol transport in via proton symport, no gene assigned.
Subsystem: Transport, extracellular

- CoA + 3-Oxoadipyl-CoA → Acetyl-CoA + Succinyl-CoA in the cytosol. 3-oxoadipyl-CoA thiolase (EC 2.3.1.16, 2.3.1.174), encoded by ECB_02692.
Subsystem: Benzoate degradation

- Penicillin G [extracellular space] ⇌ Penicillin G [periplasm]. Penicillin transport via outer membrane porin, encoded by ECB_00238 or ECB_00933 or ECB_01348 or ECB_02142.
- 6 Aminopenicillanic acid [extracellular space] ⇌ 6 Aminopenicillanic acid [periplasm]. 6 aminopenicillanic acid transport via outer membrane porin, encoded by ECB_00238 or ECB_00933 or ECB_01348 or ECB_02142.
Subsystem: penicillin breakdown

- 2-Octaprenyl-6-methoxy-1,4-benzoquinone + S-Adenosyl-L-methionine → 2-Octaprenyl-3-methyl-6-methoxy-1,4-benzoquinone + S-Adenosyl-L-homocysteine + H+ in the cytosol. URFGTT (EC 2.1.1.163, 2.1.1.201), encoded by ECB_03726.
Subsystem: Ubiquinone Biosynthesis

- O2 + Phenylpyruvate → 2-Hydroxyphenylacetate + CO2 in the cytosol. Phenylpyruvate:oxygen oxidoreductase (hydroxylating,decarboxylating) (EC 1.13.11.27), encoded by ECB_04075.
Subsystem: Phenylalanine metabolism